AGORA2 Acinetobacter baumannii AB 1649 8: genome-scale metabolic model of Acinetobacter baumannii AB 1649 8 (version 2.01)
AGORA2 reconstructs the metabolism of human-associated microbes: drafts from KBase/ModelSEED refined with the DEMETER pipeline (Heinken et al. 2023, PMID 36658342).

The model has 1567 reactions, 1364 metabolites and 804 genes. Metabolites by compartment: cytosol 1074, extracellular space 145, periplasm 145.

Subsystems (reactions, genes):
- Transport, periplasmatic: 310, 0
- Glycerophospholipid metabolism: 182, 24
- Exchange/demand reaction: 159, 105
- Fatty acid synthesis: 131, 26
- Nucleotide interconversion: 56, 31
- Valine, leucine, and isoleucine metabolism: 36, 46
- Cell wall biosynthesis: 35, 19
- Lipopolysaccharide biosynthesis: 30, 11
- Arginine and proline metabolism: 26, 32
- Glycolysis/gluconeogenesis: 25, 36
- Folate metabolism: 24, 21
- Glycine, serine, alanine, and threonine metabolism: 22, 26
- Citric acid cycle: 21, 23
- Methionine and cysteine metabolism: 21, 23
- Ubiquinone and other terpenoid-quinone biosynthesis: 20, 8
- NAD metabolism: 19, 19
- Reactions with no subsystem: 19, 10
- Pyruvate metabolism: 18, 27
- Peptide metabolism: 18, 6
- Phenylalanine metabolism: 18, 24
- Histidine metabolism: 17, 21
- Pentose phosphate pathway: 16, 14
- Biotin metabolism: 15, 7
- Glyoxylate and dicarboxylate metabolism: 15, 20
- Terpenoid backbone biosynthesis: 14, 8
- Purine catabolism: 13, 13
- Vitamin B12 metabolism: 13, 8
- Thiamine metabolism: 13, 14
- Vitamin B2 metabolism: 13, 12
- Butanoate metabolism: 12, 26
- Purine synthesis: 12, 10
- Benzoate degradation: 11, 17
- CoA synthesis: 11, 8
- Lysine metabolism: 10, 15
- Vitamin B6 metabolism: 10, 8
- Glutamate metabolism: 10, 13
- Tryptophan metabolism: 10, 21
- Alanine and aspartate metabolism: 10, 18
- Tyrosine metabolism: 9, 14
- Pyrimidine synthesis: 9, 17
- Heme synthesis: 9, 8
- Propanoate metabolism: 8, 10
- Fatty acid oxidation: 8, 12
- Sulfur metabolism: 8, 14
- Pyrimidine catabolism: 8, 5
- Glutathione metabolism: 7, 11
- Urea cycle: 7, 9
- Aminosugar metabolism: 7, 7
- Drug metabolism: 6, 2
- Beta-alanine metabolism: 5, 11
- Ascorbate and aldarate metabolism: 5, 4
- Unassigned: 5, 4
- Pentose and glucuronate interconversions: 4, 6
- Naphthalene degradation: 4, 4
- Others: 4, 8
- Tetrahydrobiopterin metabolism: 3, 3
- Cholesterol metabolism: 3, 2
- Fructose and mannose metabolism: 3, 4
- Nucleotide salvage pathway: 3, 2
- Inositol phosphate metabolism: 3, 1
- Nitrogen metabolism: 3, 2
- ROS detoxification: 3, 9
- Polycyclic aromatic hydrocarbon degradation: 2, 3
- Nucleotide sugar metabolism: 2, 2
- Galactose metabolism: 2, 3
- tRNA Charging: 2, 2
- Starch and sucrose metabolism: 2, 2
- Carbon fixation pathways in prokaryotes: 1, 5
- Aminobenzoate degradation: 1, 1
- Phosphonate and phosphinate metabolism: 1, 1
- Miscellaneous: 1, 2
- Biosynthesis of siderophore group nonribosomal peptides: 1, 1
- Transport, extracellular: 1, 1
- Aminophosphonate metabolism: 1, 1
- Oxidative phosphorylation: 1, 1